# Protein processing in endoplasmic reticulum - Rhizobium etli bv. phaseoli IE4803
KEGG pathway rep04141
Organism: Rhizobium etli bv. phaseoli IE4803 (Prokaryotes > Bacteria > Alphaproteobacteria > Rhizobium)
Derived from the reference map by orthology, which does not show that the pathway is active here.
Class: Genetic Information Processing > Folding, sorting and degradation

Genes
- htpG (IE4803_PD00162): chaperone protein HtpG [K04079]
- IE4803_CH01275: HSP20 family heat shock protein [K13993]
